Inositol phosphate metabolism in Microbacterium paraoxydans 77MFTsu3.2
Subsystem of AGORA 1.03 Microbacterium paraoxydans 77MFTsu3.2, a genome-scale metabolic model of Microbacterium paraoxydans 77MFTsu3.2. It holds 10 reactions and 7 genes.

1. Myo-Inositol 1-Phosphatase (MI1PP), EC 3.1.3.25
   H2O + 1D-myo-inositol 1-phosphate(2-) -> myo-inositol + phosphate  (cytosol)
   Genes: g.29982.CDS.1535

2. inositol 2 dehydrogenase (INS2D), EC 1.1.1.18
   myo-inositol + NAD+ -> 2-Inosose + H+ + NADH  (cytosol)
   Genes: g.29982.CDS.2296

3. 2-Inosose dehydratase (2INSD), EC 4.2.1.44
   2-Inosose -> D-2,3-Diketo 4-deoxy-epi-inositol + H2O  (cytosol)
   Genes: g.29982.CDS.2640

4. D-2,3-Diketo 4-deoxy-epi-inositol dehydratase (DKDID), EC 3.7.1
   D-2,3-Diketo 4-deoxy-epi-inositol + H2O -> 2-deoxy-5-keto-D-gluconic acid + H+  (cytosol)
   Genes: g.29982.CDS.2562

5. 5-deoxy-glucuronate isomerase (EC 5.3.1.-) (5DGCLURI)
   5-Deoxy glucuronic acid <-> 2-deoxy-5-keto-D-gluconic acid  (cytosol)
   Genes: g.29982.CDS.2872

6. 2-Deoxy-5-Keto-D-gluconate kinase (D5KGK), EC 2.7.1.92
   ATP + 2-deoxy-5-keto-D-gluconic acid -> ADP + 6-phosphonato-5-dehydro-2-deoxy-D-gluconate(3-) + H+  (cytosol)
   Genes: g.29982.CDS.2015 and g.29982.CDS.2872

7. 2-Deoxy-5-keto-D-gluconate 6-phosphate aldolase (D5KGPA), EC 4.1.2.29
   6-phosphonato-5-dehydro-2-deoxy-D-gluconate(3-) -> Dihydroxyacetone phosphate + 3-oxopropanoate  (cytosol)
   Genes: g.29982.CDS.2144

8. D-2,3-Dikety 4-deoxy-epi-inisitol dehydratase (DKDID2)
   D-2,3-Diketo 4-deoxy-epi-inositol + H2O -> 5-Deoxy glucuronic acid + H+  (cytosol)
   Genes: g.29982.CDS.2562

9. Myo-Inositol 3-Phosphatase (MI3PP), EC 3.1.3.25
   H2O + 1D-myo-inositol 3-phosphate(2-) -> myo-inositol + phosphate  (cytosol)
   Genes: g.29982.CDS.1535

10. Myo-Inositol 4-Phosphatase (MI4PP), EC 3.1.3.25
   H2O + 1D-myo-inositol 4-phosphate(2-) -> myo-inositol + phosphate  (cytosol)
   Genes: g.29982.CDS.1535